A KEGG organism pathway
Organism: Bremerella volcania (Prokaryotes > Bacteria > Planctomycetota > Bremerella) (part 5 of 7)
Derived from the reference map by orthology, which does not show that the pathway is active here.

Reaction sequence 75 (genes listed for only part of it):
3. D-glycero-alpha-D-manno-Heptose 1,7-bisphosphate <=> D-glycero-alpha-D-manno-Heptose 1-phosphate. D-glycero-alpha-D-manno-Heptose 1,7-bisphosphate + H2O <=> D-glycero-alpha-D-manno-Heptose 1-phosphate + Orthophosphate (R09771, EC 3.1.3.83). Catalysed by D-glycero-D-manno-heptose 1,7-bisphosphate phosphatase: gmhB.
4. D-glycero-alpha-D-manno-Heptose 1-phosphate <=> GDP-D-glycero-alpha-D-manno-heptose. Reaction R09772. No gene is listed for this step.

Further reactions:
* 3-Hydroxypropionyl-CoA <=> Propenoyl-CoA. 3-Hydroxypropionyl-CoA <=> Propenoyl-CoA + H2O (R03045, EC 4.2.1.17). Catalysed by 3-hydroxyacyl-CoA dehydrogenase / enoyl-CoA hydratase / 3-hydroxybutyryl-CoA epimerase / enoyl-CoA isomerase: fadB.
* 3-Oxo-OPC8-CoA <=> OPC6-CoA. OPC6-CoA + Acetyl-CoA <=> CoA + 3-Oxo-OPC8-CoA (R07891, EC 2.3.1.16). Catalysed by acetyl-CoA acyltransferase: fadA.
* 3-Oxo-OPC6-CoA <=> OPC4-CoA. OPC4-CoA + Acetyl-CoA <=> CoA + 3-Oxo-OPC6-CoA (R07895, EC 2.3.1.16). Catalysed by acetyl-CoA acyltransferase: fadA.
* 3-Oxo-OPC4-CoA <=> (+)-7-Isojasmonic acid CoA. (+)-7-Isojasmonic acid CoA + Acetyl-CoA <=> CoA + 3-Oxo-OPC4-CoA (R07899, EC 2.3.1.16). Catalysed by acetyl-CoA acyltransferase: fadA.
* 2-Oxoglutarate <=> L-Glutamate. L-Glutamate + NADP+ + H2O <=> 2-Oxoglutarate + Ammonia + NADPH + H+ (R00248, EC 1.4.1.13, 1.4.1.3, 1.4.1.4). Catalysed by glutamate dehydrogenase (NAD(P)+): gdhA_1 (Pan97_26960); glutamate dehydrogenase (NADP+): gdhA_2 (Pan97_47080); glutamate synthase (NADPH) large chain: gltB_2 (Pan97_50660); glutamate synthase (NADPH) small chain: gltB_1 (Pan97_50650).
* D-Erythrose 4-phosphate + Glycerone phosphate <=> Sedoheptulose 1,7-bisphosphate. Sedoheptulose 1,7-bisphosphate <=> Glycerone phosphate + D-Erythrose 4-phosphate (R01829, EC 4.1.2.13). Catalysed by fructose-bisphosphate aldolase, class I: fda_1; fructose-bisphosphate aldolase, class II: fda_2.
* 5'-Methylthioadenosine <=> 5-Methylthio-D-ribose. 5'-Methylthioadenosine + H2O <=> Adenine + 5-Methylthio-D-ribose (R01401, EC 3.2.2.9). Catalysed by adenosylhomocysteine nucleosidase: mtnN (Pan97_09510).
* S-Methyl-5-thio-D-ribose 1-phosphate <=> S-Methyl-5-thio-D-ribulose 1-phosphate (R04420, EC 5.3.1.23). Catalysed by methylthioribose-1-phosphate isomerase: mtnA (Pan97_44640).
* S-Methyl-5-thio-D-ribulose 1-phosphate <=> 2,3-Diketo-5-methylthiopentyl-1-phosphate. S-Methyl-5-thio-D-ribulose 1-phosphate <=> 2,3-Diketo-5-methylthiopentyl-1-phosphate + H2O (R07392, EC 4.2.1.109). Catalysed by methylthioribulose-1-phosphate dehydratase: mtnB_1 (Pan97_12440).
* 2,3-Diketo-5-methylthiopentyl-1-phosphate <=> 1,2-Dihydroxy-5-(methylthio)pent-1-en-3-one. 2,3-Diketo-5-methylthiopentyl-1-phosphate + H2O <=> 1,2-Dihydroxy-5-(methylthio)pent-1-en-3-one + Orthophosphate (R07395, EC 3.1.3.77). Catalysed by enolase-phosphatase E1: mtnC (Pan97_12420).
* 1,2-Dihydroxy-5-(methylthio)pent-1-en-3-one <=> 4-Methylthio-2-oxobutanoic acid. 1,2-Dihydroxy-5-(methylthio)pent-1-en-3-one + Oxygen <=> 4-Methylthio-2-oxobutanoic acid + Formate (R07364, EC 1.13.11.54). Catalysed by 1,2-dihydroxy-3-keto-5-methylthiopentene dioxygenase: mtnD (Pan97_12430).
* Cobalt-dihydro-precorrin 6 <=> Cobalt-precorrin 7. Cobalt-dihydro-precorrin 6 + S-Adenosyl-L-methionine <=> Cobalt-precorrin 7 + S-Adenosyl-L-homocysteine + CO2 (R07774, EC 2.1.1.196). Catalysed by precorrin-6B C5,15-methyltransferase / cobalt-precorrin-6B C5,C15-methyltransferase: cobL (Pan97_33130).
* Cobalt-precorrin 7 <=> Cobalt-precorrin 8. Cobalt-precorrin 7 + S-Adenosyl-L-methionine <=> Cobalt-precorrin 8 + S-Adenosyl-L-homocysteine (R07775, EC 2.1.1.289). Catalysed by precorrin-6B C5,15-methyltransferase / cobalt-precorrin-6B C5,C15-methyltransferase: cobL.
* Geranylgeranyl diphosphate <=> Prephytoene diphosphate. 2 Geranylgeranyl diphosphate <=> Diphosphate + Prephytoene diphosphate (R02065, EC 2.5.1.32). Catalysed by 15-cis-phytoene synthase: crtB_1 (Pan97_09540).
* Prephytoene diphosphate <=> 15-cis-Phytoene. Prephytoene diphosphate <=> Diphosphate + 15-cis-Phytoene (R04218, EC 2.5.1.32). Catalysed by 15-cis-phytoene synthase: crtB_1.
* trans-Anhydromevalonate 5-phosphate <=> Isopentenyl phosphate. trans-Anhydromevalonate 5-phosphate <=> Isopentenyl phosphate + CO2 (R12895, EC 4.1.1.126). Catalysed by flavin prenyltransferase: Pan97_13970.
* (S)-2-Hydroxyglutarate <=> 2-Oxoglutarate. (S)-2-Hydroxyglutarate + Quinone <=> 2-Oxoglutarate + Hydroquinone (R12217, EC 1.1.5.13). Catalysed by (S)-2-hydroxyglutarate dehydrogenase: lhgO (Pan97_36230).
* Precorrin 6Y <=> Precorrin 8X. 2 S-Adenosyl-L-methionine + Precorrin 6Y <=> 2 S-Adenosyl-L-homocysteine + Precorrin 8X + CO2 (R05149, EC 2.1.1.132). Catalysed by precorrin-6B C5,15-methyltransferase / cobalt-precorrin-6B C5,C15-methyltransferase: cobL.
* 2-Phosphoglycolate <=> Glycolate. 2-Phosphoglycolate + H2O <=> Glycolate + Orthophosphate (R01334, EC 3.1.3.18). Catalysed by phosphoglycolate phosphatase: gph_2 (Pan97_18910).
* D-Ribulose 1-phosphate <=> Glycerone phosphate. D-Ribulose 1-phosphate <=> Glycerone phosphate + Glycolaldehyde (R12696, EC 4.1.2.17). Catalysed by L-fuculose-phosphate aldolase: mtnB_2 (Pan97_35920).
* Demethylmenaquinol <=> Menaquinol. Demethylmenaquinol + S-Adenosyl-L-methionine <=> Menaquinol + S-Adenosyl-L-homocysteine (R09736, EC 2.1.1.163). Catalysed by demethylmenaquinone methyltransferase / 2-methoxy-6-polyprenyl-1,4-benzoquinol methylase: ubiE_1 (Pan97_13980).
* 4-Hydroxybenzoate + all-trans-Polyprenyl diphosphate <=> 4-Hydroxy-3-polyprenylbenzoate. all-trans-Polyprenyl diphosphate + 4-Hydroxybenzoate <=> 4-Hydroxy-3-polyprenylbenzoate + Diphosphate (R05000, EC 2.5.1.39). Catalysed by 4-hydroxybenzoate polyprenyltransferase: ubiA (Pan97_13960).
* 4-Hydroxy-3-polyprenylbenzoate <=> 2-Polyprenylphenol. 2-Polyprenylphenol + CO2 <=> 4-Hydroxy-3-polyprenylbenzoate (R04985, EC 4.1.1.98). Catalysed by 4-hydroxy-3-polyprenylbenzoate decarboxylase: Pan97_40590; flavin prenyltransferase: Pan97_13970.
* 2-Methoxy-6-all-trans-polyprenyl-1,4-benzoquinol <=> 5-Methoxy-2-methyl-3-(all-trans-polyprenyl)benzene-1,4-diol. S-Adenosyl-L-methionine + 2-Methoxy-6-all-trans-polyprenyl-1,4-benzoquinol <=> S-Adenosyl-L-homocysteine + 5-Methoxy-2-methyl-3-(all-trans-polyprenyl)benzene-1,4-diol (R09737, EC 2.1.1.201). Catalysed by demethylmenaquinone methyltransferase / 2-methoxy-6-polyprenyl-1,4-benzoquinol methylase: ubiE_1.
* Xylitol <=> D-Xylulose. Xylitol + NAD+ <=> D-Xylulose + NADH + H+ (R01896, EC 1.1.1.14). Catalysed by L-iditol 2-dehydrogenase: gutB (Pan97_27970), gatD_2 (Pan97_34340).
* D-Xylulose <=> D-Xylulose 5-phosphate. ATP + D-Xylulose <=> ADP + D-Xylulose 5-phosphate (R01639, EC 2.7.1.17). Catalysed by xylulokinase: xylB (Pan97_36970).
* N-Succinyl-2-L-amino-6-oxoheptanedioate <=> N-Succinyl-LL-2,6-diaminoheptanedioate. N-Succinyl-LL-2,6-diaminoheptanedioate + 2-Oxoglutarate <=> N-Succinyl-2-L-amino-6-oxoheptanedioate + L-Glutamate (R04475, EC 2.6.1.17). Catalysed by acetylornithine/N-succinyldiaminopimelate aminotransferase: argD_2.
* Cob(II)yrinate a,c diamide <=> Adenosyl cobyrinate a,c diamide. 2 ATP + 2 Cob(II)yrinate a,c diamide + [Reduced NADPH---hemoprotein reductase] <=> 2 Triphosphate + 2 Adenosyl cobyrinate a,c diamide + [Oxidized NADPH---hemoprotein reductase] (R12184, EC 2.5.1.17). Catalysed by cob(I)alamin adenosyltransferase: yvqK (Pan97_21170).
* N1-(5-Phospho-alpha-D-ribosyl)-5,6-dimethylbenzimidazole <=> alpha-Ribazole. N1-(5-Phospho-alpha-D-ribosyl)-5,6-dimethylbenzimidazole + H2O <=> alpha-Ribazole + Orthophosphate (R04594, EC 3.1.3.73). Catalysed by ribonuclease H / adenosylcobalamin/alpha-ribazole phosphatase: pspA_1 (Pan97_06640).
* trans-Cinnamate <=> cis-3-(3-Carboxyethenyl)-3,5-cyclohexadiene-1,2-diol. trans-Cinnamate + Oxygen + NADH + H+ <=> cis-3-(3-Carboxyethenyl)-3,5-cyclohexadiene-1,2-diol + NAD+ (R06783, EC 1.14.12.19). Catalysed by 3-phenylpropionate/trans-cinnamate dioxygenase ferredoxin component: carAc (Pan97_22140).
* Phenylacetic acid <=> Phenylacetyl-CoA. ATP + Phenylacetic acid + CoA <=> AMP + Diphosphate + Phenylacetyl-CoA (R02539, EC 6.2.1.30). Catalysed by phenylacetate-CoA ligase: paaK (Pan97_10980).
* 5-Carboxy-2-pentenoyl-CoA <=> (3S)-3-Hydroxyadipyl-CoA. 5-Carboxy-2-pentenoyl-CoA + H2O <=> (3S)-3-Hydroxyadipyl-CoA (R06942, EC 4.2.1.17). Catalysed by 3-hydroxyacyl-CoA dehydrogenase / enoyl-CoA hydratase / 3-hydroxybutyryl-CoA epimerase / enoyl-CoA isomerase: fadB.
* (3S)-3-Hydroxyadipyl-CoA <=> 3-Oxoadipyl-CoA. (3S)-3-Hydroxyadipyl-CoA + NAD+ <=> 3-Oxoadipyl-CoA + NADH + H+ (R06941, EC 1.1.1.35). Catalysed by 3-hydroxyacyl-CoA dehydrogenase / enoyl-CoA hydratase / 3-hydroxybutyryl-CoA epimerase / enoyl-CoA isomerase: fadB.
* 3-Oxoadipyl-CoA <=> Succinyl-CoA. Succinyl-CoA + Acetyl-CoA <=> CoA + 3-Oxoadipyl-CoA (R00829, EC 2.3.1.16). Catalysed by acetyl-CoA acyltransferase: fadA.
* (Z)-But-2-ene-1,2,3-tricarboxylate <=> (2S,3R)-3-Hydroxybutane-1,2,3-tricarboxylate. (2S,3R)-3-Hydroxybutane-1,2,3-tricarboxylate <=> (Z)-But-2-ene-1,2,3-tricarboxylate + H2O (R04425, EC 4.2.1.99). Catalysed by aconitate hydratase A / 2-methylisocitrate dehydratase: acn.
* L-Leucine <=> 4-Methyl-2-oxopentanoate. L-Leucine + 2-Oxoglutarate <=> 4-Methyl-2-oxopentanoate + L-Glutamate (R01090, EC 2.6.1.42). Catalysed by branched-chain amino acid aminotransferase: dat, ilvE.
* 3-Methylglutaconyl-CoA <=> (S)-3-Hydroxy-3-methylglutaryl-CoA. (S)-3-Hydroxy-3-methylglutaryl-CoA <=> 3-Methylglutaconyl-CoA + H2O (R02085, EC 4.2.1.18). Catalysed by methylglutaconyl-CoA hydratase: paaF (Pan97_14760).
* Isopenicillin N <=> Penicillin N (R04147, EC 5.1.1.17). Catalysed by isopenicillin-N epimerase: cefD (Pan97_28140).
* Oxaloacetate <=> L-Aspartate. L-Aspartate + 2-Oxoglutarate <=> Oxaloacetate + L-Glutamate (R00355, EC 2.6.1.1). Catalysed by aspartate aminotransferase: Pan97_18180; aspartate aminotransferase: aspC_1.
* CO2 <=> Formylmethanofuran. Formylmethanofuran + 2 Oxidized ferredoxin + H2O <=> Methanofuran + 2 Reduced ferredoxin + CO2 + 2 H+ (R03015, EC 1.2.7.12). Catalysed by formylmethanofuran dehydrogenase subunit A: fhcA (Pan97_18580); formylmethanofuran dehydrogenase subunit B: fhcB (Pan97_05410); formylmethanofuran dehydrogenase subunit C: fhcC (Pan97_04780).
* Formylmethanofuran <=> 5-Formyl-5,6,7,8-tetrahydromethanopterin. Formylmethanofuran + 5,6,7,8-Tetrahydromethanopterin <=> Methanofuran + 5-Formyl-5,6,7,8-tetrahydromethanopterin (R03390, EC 2.3.1.101). Catalysed by formylmethanofuran--tetrahydromethanopterin N-formyltransferase: fhcD (Pan97_37010).
* 5-Formyl-5,6,7,8-tetrahydromethanopterin <=> 5,10-Methenyltetrahydromethanopterin. 5,10-Methenyltetrahydromethanopterin + H2O <=> 5-Formyl-5,6,7,8-tetrahydromethanopterin + H+ (R03464, EC 3.5.4.27). Catalysed by methenyltetrahydromethanopterin cyclohydrolase: mch (Pan97_33090).
* N-Acetyl-L-citrulline <=> L-Citrulline. N-Acetyl-L-citrulline + H2O <=> Acetate + L-Citrulline (R09107, EC 3.5.1.16). Catalysed by acetylornithine deacetylase: argE.
* Anthraniloyl-CoA <=> 2-Methylquinolin-4-ol. Anthraniloyl-CoA + 2 Malonyl-CoA <=> 2-Methylquinolin-4-ol + 3 CO2 + 3 CoA (R12049, EC 2.3.1.-). Catalysed by acyl carrier protein: acpXL (Pan97_02200), acpP_1 (Pan97_17490), acpP_2 (Pan97_31580), acpP_3 (Pan97_33030).
* Indoleglycerol phosphate <=> Indole. Indoleglycerol phosphate <=> Indole + D-Glyceraldehyde 3-phosphate (R02340, EC 4.2.1.20). Catalysed by tryptophan synthase alpha chain: trpA; tryptophan synthase beta chain: trpB.
* Acetate <=> Acetyl-CoA. ATP + Acetate + CoA <=> AMP + Diphosphate + Acetyl-CoA (R00235, EC 6.2.1.1). Catalysed by acetyl-CoA synthetase: acsA (Pan97_43060).
* L-Gulonate <=> L-Gulono-1,4-lactone. L-Gulono-1,4-lactone + H2O <=> L-Gulonate (R02933, EC 3.1.1.17). Catalysed by gluconolactonase: gnl_1 (Pan97_07510), gnl_4 (Pan97_35990), gnl_5 (Pan97_42810).
* 5,10-Methylenetetrahydrofolate <=> 5-Methyltetrahydrofolate. 5-Methyltetrahydrofolate + NAD+ <=> 5,10-Methylenetetrahydrofolate + NADH + H+ (R07168, EC 1.5.1.54). Catalysed by methylenetetrahydrofolate reductase (NADH): metF (Pan97_14540).
* 2-Dehydro-3-deoxy-6-phospho-D-gluconate <=> D-Glyceraldehyde 3-phosphate + Pyruvate (R05605, EC 4.1.2.14). Catalysed by 2-dehydro-3-deoxyphosphogluconate aldolase / (4S)-4-hydroxy-2-oxoglutarate aldolase: kdgA (Pan97_13340).
* IMP <=> Inosine. IMP + H2O <=> Inosine + Orthophosphate (R01126, EC 3.1.3.5). Catalysed by 5'-nucleotidase: nagD; 5'/3'-nucleotidase: surE.
* AMP <=> Adenosine. AMP + H2O <=> Adenosine + Orthophosphate (R00183, EC 3.1.3.5). Catalysed by 5'-nucleotidase: nagD; 5'/3'-nucleotidase: surE.
* Inosine <=> Hypoxanthine. Inosine + Orthophosphate <=> Hypoxanthine + alpha-D-Ribose 1-phosphate (R01863, EC 2.4.2.1). Catalysed by purine-nucleoside phosphorylase: punA_1, punA_2.
* Hypoxanthine <=> Xanthine. Hypoxanthine + NAD+ + H2O <=> Xanthine + NADH + H+ (R01768, EC 1.17.1.4). Catalysed by xanthine dehydrogenase FAD-binding subunit: cutM.
* Thiamin monophosphate <=> Thiamine. Thiamin monophosphate + H2O <=> Thiamine + Orthophosphate (R02135, EC 3.1.3.1, 3.1.3.100). Catalysed by alkaline phosphatase: phoA; ribosome biogenesis GTPase / thiamine phosphate phosphatase: rsgA (Pan97_35000).
* L-Threonine <=> 2-Oxobutanoate. L-Threonine <=> 2-Oxobutanoate + Ammonia (R00996, EC 4.3.1.19). Catalysed by threonine dehydratase: ilvA.
* S-Adenosyl-L-homocysteine <=> S-Ribosyl-L-homocysteine. S-Adenosyl-L-homocysteine + H2O <=> S-Ribosyl-L-homocysteine + Adenine (R00194, EC 3.2.2.9). Catalysed by adenosylhomocysteine nucleosidase: mtnN.
* 7,8-Dihydroneopterin 3'-triphosphate <=> 6-Pyruvoyltetrahydropterin. 7,8-Dihydroneopterin 3'-triphosphate <=> 6-Pyruvoyltetrahydropterin + Triphosphate (R04286, EC 4.2.3.12). Catalysed by 6-pyruvoyltetrahydropterin/6-carboxytetrahydropterin synthase: queD, Pan97_23500, Pan97_27230.
* Ammonia <=> L-Glutamine. ATP + L-Glutamate + Ammonia <=> ADP + Orthophosphate + L-Glutamine (R00253, EC 6.3.1.2). Catalysed by glutamine synthetase: glnA_1 (Pan97_05700), glnA_2 (Pan97_23960), glnA_3 (Pan97_44650).
* (2R)-O-Phospho-3-sulfolactate <=> (2R)-3-Sulfolactate. (2R)-O-Phospho-3-sulfolactate + H2O <=> (2R)-3-Sulfolactate + Orthophosphate (R05789, EC 3.1.3.71). Catalysed by 2-phosphosulfolactate phosphatase: comB (Pan97_12580).
* (2R)-3-Sulfolactate <=> 3-Sulfopyruvate. (2R)-3-Sulfolactate + NAD+ <=> 3-Sulfopyruvate + NADH + H+ (R07136, EC 1.1.1.37). Catalysed by malate dehydrogenase: mdh_1.
* D-Glucuronate <=> D-Fructuronate (R01482, EC 5.3.1.12). Catalysed by glucuronate isomerase: Pan97_44280.
* L-Tyrosine <=> 3-(4-Hydroxyphenyl)pyruvate. L-Tyrosine + 2-Oxoglutarate <=> 3-(4-Hydroxyphenyl)pyruvate + L-Glutamate (R00734, EC 2.6.1.1, 2.6.1.9). Catalysed by aspartate aminotransferase: Pan97_18180; aspartate aminotransferase: aspC_1; histidinol-phosphate aminotransferase: hisC.
* Propanoyl-CoA <=> Propenoyl-CoA. Electron-transferring flavoprotein + Propanoyl-CoA <=> Reduced electron-transferring flavoprotein + Propenoyl-CoA (R04432, EC 1.3.8.1). Catalysed by butyryl-CoA dehydrogenase: mmgC.
* O-Phospho-L-homoserine <=> L-Threonine. O-Phospho-L-homoserine + H2O <=> L-Threonine + Orthophosphate (R01466, EC 4.2.3.1). Catalysed by threonine synthase: thrC (Pan97_10310).
* L-Xylulose 5-phosphate <=> L-Ribulose 5-phosphate. L-Ribulose 5-phosphate <=> L-Xylulose 5-phosphate (R03244, EC 5.1.3.22). Catalysed by L-ribulose-5-phosphate 3-epimerase: ulaE_1 (Pan97_13380), Pan97_15450.
* L-Ribulose 5-phosphate <=> D-Xylulose 5-phosphate (R05850, EC 5.1.3.4). Catalysed by L-ribulose-5-phosphate 4-epimerase: ulaF (Pan97_06660).
* (GalNAc)2 (GlcA)1 (S)2 <=> (GalNAc)2 (GlcA)1 (S)1. G12336 + H2O <=> G13043 + Sulfate (R07823, EC 3.1.6.12). Catalysed by arylsulfatase B: atsA_35 (Pan97_28610).
* D-Galacturonate <=> D-Tagaturonate (R01983, EC 5.3.1.12). Catalysed by glucuronate isomerase: Pan97_44280.
* 8-Amino-7-(carboxyamino)nonanoate <=> Dethiobiotin. 8-Amino-7-(carboxyamino)nonanoate + ATP <=> Dethiobiotin + ADP + Orthophosphate (R12934, EC 6.3.3.3). Catalysed by dethiobiotin synthetase: bioD1.
* L-Glutamate + L-Cysteine <=> gamma-L-Glutamyl-L-cysteine. ATP + L-Glutamate + L-Cysteine <=> ADP + Orthophosphate + gamma-L-Glutamyl-L-cysteine (R00894, EC 6.3.2.2). Catalysed by glutamate---cysteine ligase / carboxylate-amine ligase: ybdK_2 (Pan97_46310).
* L-Histidine <=> Hercynine. L-Histidine + 3 S-Adenosyl-L-methionine + H+ <=> Hercynine + 3 S-Adenosyl-L-homocysteine (R01169, EC 2.1.1.44). Catalysed by L-histidine Nalpha-methyltransferase: egtD (Pan97_41720).
* UDP-N-acetyl-alpha-D-glucosamine <=> UDP-N-acetyl-2-amino-2-deoxy-D-glucuronate. UDP-N-acetyl-alpha-D-glucosamine + 2 NAD+ + H2O <=> UDP-N-acetyl-2-amino-2-deoxy-D-glucuronate + 2 NADH + 2 H+ (R00421, EC 1.1.1.136). Catalysed by UDP-N-acetyl-D-glucosamine dehydrogenase: wbpA (Pan97_20530).
* UDP-N-acetyl-2-amino-2-deoxy-D-glucuronate <=> UDP-2-acetamido-2-deoxy-alpha-D-ribo-hex-3-uluronate. UDP-N-acetyl-2-amino-2-deoxy-D-glucuronate + NAD+ <=> UDP-2-acetamido-2-deoxy-alpha-D-ribo-hex-3-uluronate + NADH + H+ (R10140, EC 1.1.1.335). Catalysed by UDP-N-acetyl-2-amino-2-deoxyglucuronate dehydrogenase: gfo_5 (Pan97_25430).
* Decaprenol phosphate + UDP-N-acetyl-D-glucosamine <=> GlcNAc-pyrophosphoryldecaprenol. UDP-N-acetyl-D-glucosamine + Decaprenol phosphate <=> UMP + GlcNAc-pyrophosphoryldecaprenol (R12075, EC 2.7.8.35). Catalysed by UDP-GlcNAc:undecaprenyl-phosphate/decaprenyl-phosphate GlcNAc-1-phosphate transferase: Pan97_18090.
* N-Acetyl-alpha-D-galactosamine 1-phosphate <=> UDP-N-acetyl-D-galactosamine. UTP + N-Acetyl-alpha-D-galactosamine 1-phosphate <=> Diphosphate + UDP-N-acetyl-D-galactosamine (R10183, EC 2.7.7.83). Catalysed by UDP-N-acetylglucosamine/UDP-N-acetylgalactosamine diphosphorylase: Pan97_11020.
* 1D-myo-Inositol 3-phosphate <=> myo-Inositol. 1D-myo-Inositol 3-phosphate + H2O <=> myo-Inositol + Orthophosphate (R01187, EC 3.1.3.25). Catalysed by myo-inositol-1(or 4)-monophosphatase: suhB (Pan97_44330).
* L-Arginine <=> Agmatine. L-Arginine <=> Agmatine + CO2 (R00566, EC 4.1.1.19). Catalysed by arginine decarboxylase: speA (Pan97_46710).
* 1-Acyl-sn-glycerol 3-phosphate <=> Phosphatidate. Phosphatidate + CoA <=> 1-Acyl-sn-glycerol 3-phosphate + Acyl-CoA (R02241, EC 2.3.1.51). Catalysed by 1-acyl-sn-glycerol-3-phosphate acyltransferase: plsC_1 (Pan97_41770), plsC_2 (Pan97_44390).
* (S)-1-Pyrroline-5-carboxylate <=> L-Proline. L-Proline + NAD+ <=> (S)-1-Pyrroline-5-carboxylate + NADH + H+ (R01248, EC 1.5.1.2). Catalysed by pyrroline-5-carboxylate reductase: proC.
* 4-Amino-5-hydroxymethyl-2-methylpyrimidine diphosphate + 4-Methyl-5-(2-phosphooxyethyl)thiazole <=> Thiamin monophosphate. 4-Amino-5-hydroxymethyl-2-methylpyrimidine diphosphate + 4-Methyl-5-(2-phosphooxyethyl)thiazole <=> Diphosphate + Thiamin monophosphate (R03223, EC 2.5.1.3). Catalysed by thiamine-phosphate pyrophosphorylase: thiE.
* 1,6-Anhydro-N-acetyl-beta-muramate <=> N-Acetylmuramic acid 6-phosphate. ATP + 1,6-Anhydro-N-acetyl-beta-muramate + H2O <=> ADP + N-Acetylmuramic acid 6-phosphate (R12755, EC 2.7.1.170). Catalysed by anhydro-N-acetylmuramic acid kinase: anmK_1 (Pan97_26550), anmK_2 (Pan97_31640).
* dTDP-4-oxo-6-deoxy-D-glucose <=> dTDP-4-amino-4,6-dideoxy-D-galactose. dTDP-4-amino-4,6-dideoxy-D-galactose + 2-Oxoglutarate <=> dTDP-4-oxo-6-deoxy-D-glucose + L-Glutamate (R04438, EC 2.6.1.59). Catalysed by dTDP-4-amino-4,6-dideoxygalactose transaminase: rffA (Pan97_24410).
* L-Glutamate <=> 4-Aminobutanoate. L-Glutamate <=> 4-Aminobutanoate + CO2 (R00261, EC 4.1.1.15). Catalysed by glutamate decarboxylase: gadB_1, gadB_2.
* alpha-D-Glucose 6-phosphate <=> D-Glucose 1-phosphate. D-Glucose 1-phosphate <=> alpha-D-Glucose 6-phosphate (R00959, EC 5.4.2.2). Catalysed by phosphoglucomutase: pgcA.
* Phosphatidate <=> CDP-diacylglycerol. CTP + Phosphatidate <=> Diphosphate + CDP-diacylglycerol (R01799, EC 2.7.7.41). Catalysed by phosphatidate cytidylyltransferase: cdsA_1 (Pan97_04670), cdsA_2 (Pan97_40680).
* L-Arogenate <=> L-Phenylalanine. L-Arogenate <=> L-Phenylalanine + H2O + CO2 (R00691, EC 4.2.1.51). Catalysed by chorismate mutase / prephenate dehydratase: pheA.
* UDP-glucuronate <=> UDP-D-xylose. UDP-glucuronate <=> UDP-D-xylose + CO2 (R01384, EC 4.1.1.35). Catalysed by UDP-glucuronate decarboxylase: Pan97_12970.
* N,N'-Diacetyllegionaminate <=> CMP-N,N'-diacetyllegionaminate. CTP + N,N'-Diacetyllegionaminate <=> CMP-N,N'-diacetyllegionaminate + Diphosphate (R10182, EC 2.7.7.82). Catalysed by CMP-N,N'-diacetyllegionaminic acid synthase: neuA (Pan97_06830).
* Thiosulfate <=> Tetrathionate. 2 Thiosulfate + 2 Ferricytochrome c <=> Tetrathionate + 2 Ferrocytochrome c (R00029, EC 1.8.2.2). Catalysed by thiosulfate dehydrogenase: Pan97_05140.
* Hexadecanoic acid <=> Palmitoyl-CoA. ATP + Hexadecanoic acid + CoA <=> AMP + Palmitoyl-CoA + Diphosphate (R01280, EC 6.2.1.3). Catalysed by long-chain-fatty-acid---CoA ligase: lcfB_2 (Pan97_34000), Pan97_42310.
* Ubiquinone + NADH + H+ => Ubiquinol + NAD+. Ubiquinone + NADH + H+ + 4 H+ <=> Ubiquinol + NAD+ + 4 H+ (R11945, EC 7.1.1.2). Catalysed by NADH-quinone oxidoreductase subunit A: ndhC (Pan97_46440); NADH-quinone oxidoreductase subunit B: nqo6 (Pan97_22090); NADH-quinone oxidoreductase subunit C: ndhJ (Pan97_46430); NADH-quinone oxidoreductase subunit D: nqo4 (Pan97_46420); NADH-quinone oxidoreductase subunit H: nuoH (Pan97_46400); NADH-quinone oxidoreductase subunit I: nuoI (Pan97_46450); NADH-quinone oxidoreductase subunit J: nuoJ (Pan97_46390); NADH-quinone oxidoreductase subunit K: nuoK (Pan97_46380); NADH-quinone oxidoreductase subunit L: Pan97_07040, nuoL (Pan97_46370); NADH-quinone oxidoreductase subunit M: ndhD1_1 (Pan97_07050), ndhD1_2 (Pan97_46360); NADH-quinone oxidoreductase subunit N: nuoN (Pan97_46350).
* D-Ribose 5-phosphate <=> 5-Phospho-alpha-D-ribose 1-diphosphate. ATP + D-Ribose 5-phosphate <=> AMP + 5-Phospho-alpha-D-ribose 1-diphosphate (R01049, EC 2.7.6.1). Catalysed by ribose-phosphate pyrophosphokinase: prs (Pan97_44580).
* 2-Oxoadipate <=> Glutaryl-CoA. 2-Oxoadipate + CoA + NAD+ <=> Glutaryl-CoA + CO2 + NADH + H+ (R01933, EC 1.2.1.-). Catalysed by dihydrolipoyl dehydrogenase: lpdA; 2-oxoglutarate dehydrogenase E2 component (dihydrolipoamide succinyltransferase): sucB.
* Malonyl-[acyl-carrier protein] + Hexadecanoyl-[acp] <=> 3-Oxostearoyl-[acp]. Hexadecanoyl-[acp] + Malonyl-[acyl-carrier protein] <=> 3-Oxostearoyl-[acp] + Acyl-carrier protein + CO2 (R07762, EC 2.3.1.179). Catalysed by 3-oxoacyl-[acyl-carrier-protein] synthase II: fabF_1, fabF_2, fabF_3, fabF_4, Pan97_41420, fabF_5.
* 3-Oxostearoyl-[acp] <=> (3R)-3-Hydroxyoctadecanoyl-[acyl-carrier protein]. 3-Oxostearoyl-[acp] + NADPH + H+ <=> (3R)-3-Hydroxyoctadecanoyl-[acyl-carrier protein] + NADP+ (R07763, EC 1.1.1.100). Catalysed by 3-oxoacyl-[acyl-carrier protein] reductase: fabL_1, fabG_2, fabG_3, fabG_4.
* (3R)-3-Hydroxyoctadecanoyl-[acyl-carrier protein] <=> (2E)-Octadecenoyl-[acp]. (3R)-3-Hydroxyoctadecanoyl-[acyl-carrier protein] <=> (2E)-Octadecenoyl-[acp] + H2O (R07764, EC 2.3.1.-, 4.2.1.-). Catalysed by 3-hydroxyacyl-[acyl-carrier-protein] dehydratase: fabZ_1, fabZ_2, fabZ_3, fabZ_4.
* (2E)-Octadecenoyl-[acp] <=> Octadecanoyl-[acyl-carrier protein]. (2E)-Octadecenoyl-[acp] + NADH + H+ <=> Octadecanoyl-[acyl-carrier protein] + NAD+ (R07765, EC 1.3.1.9). Catalysed by enoyl-[acyl-carrier protein] reductase I: fabI_1, fabI_2.
* Octanoic acid <=> [Lipoyl-carrier protein E2]-N6-octanoyl-L-lysine. ATP + Octanoic acid + Lipoyl-carrier protein E2 <=> [Lipoyl-carrier protein E2]-N6-octanoyl-L-lysine + AMP + Diphosphate (R12429, EC 6.3.1.20). Catalysed by lipoate---protein ligase: lplA (Pan97_00290).
* Retinol <=> Retinal. Retinol + NAD+ <=> Retinal + NADH + H+ (R02124, EC 1.1.1.1). Catalysed by alcohol dehydrogenase, propanol-preferring: adh_1 (Pan97_16340), adh_2 (Pan97_28420).
* CoA <=> Acyl-carrier protein. CoA + Apo-[acyl-carrier protein] <=> Adenosine 3',5'-bisphosphate + Acyl-carrier protein (R01625, EC 2.7.8.7, 2.7.8.-). Catalysed by holo-[acyl-carrier protein] synthase: acpS (Pan97_34270); 4'-phosphopantetheinyl transferase: Pan97_33950, sfp (Pan97_50920).
* (S)-3-Hydroxybutanoyl-CoA <=> (R)-3-Hydroxybutanoyl-CoA (R03276, EC 5.1.2.3). Catalysed by 3-hydroxyacyl-CoA dehydrogenase / enoyl-CoA hydratase / 3-hydroxybutyryl-CoA epimerase / enoyl-CoA isomerase: fadB.
* Propanoyl-CoA <=> Propanoyl phosphate. Propanoyl-CoA + Orthophosphate <=> Propanoyl phosphate + CoA (R00921, EC 2.3.1.8). Catalysed by phosphate acetyltransferase: pta; putative phosphotransacetylase: pduL.
* Propanoyl-CoA <=> 2-Methylacetoacetyl-CoA. Propanoyl-CoA + Acetyl-CoA <=> CoA + 2-Methylacetoacetyl-CoA (R00927, EC 2.3.1.16). Catalysed by acetyl-CoA acyltransferase: fadA.
* L-Glutamate <=> L-Glutamine. L-Glutamine + H2O <=> L-Glutamate + Ammonia (R00256, EC 3.5.1.2, 6.3.5.5). Catalysed by glutaminase: glsA1 (Pan97_19510); carbamoyl-phosphate synthase large subunit: carB; carbamoyl-phosphate synthase small subunit: carA; phosphoribosylformylglycinamidine synthase subunit PurQ / glutaminase: purQ.
* 2-Oxoglutarate <=> L-Glutamate. 2 L-Glutamate + NADP+ <=> L-Glutamine + 2-Oxoglutarate + NADPH + H+ (R00114, EC 1.4.1.13). Catalysed by glutamate synthase (NADPH) large chain: gltB_2; glutamate synthase (NADPH) small chain: gltB_1.
* L-Glutamate <=> (S)-1-Pyrroline-5-carboxylate. (S)-1-Pyrroline-5-carboxylate + NAD+ + 2 H2O <=> L-Glutamate + NADH + H+ (R00707, EC 1.2.1.88). Catalysed by RHH-type transcriptional regulator, proline utilization regulon repressor / proline dehydrogenase / delta 1-pyrroline-5-carboxylate dehydrogenase: rocA1.
* 2-Oxoglutarate <=> L-Glutamate. L-Glutamate + NAD+ + H2O <=> 2-Oxoglutarate + Ammonia + NADH + H+ (R00243, EC 1.4.1.3). Catalysed by glutamate dehydrogenase (NAD(P)+): gdhA_1.
* (4R)-4-Hydroxy-2-oxoglutarate <=> L-erythro-4-Hydroxyglutamate. L-erythro-4-Hydroxyglutamate + 2-Oxoglutarate <=> (4R)-4-Hydroxy-2-oxoglutarate + L-Glutamate (R05052, EC 2.6.1.1). Catalysed by aspartate aminotransferase: Pan97_18180; aspartate aminotransferase: aspC_1.
* L-erythro-4-Hydroxyglutamate <=> L-1-Pyrroline-3-hydroxy-5-carboxylate. L-1-Pyrroline-3-hydroxy-5-carboxylate + NAD+ + 2 H2O <=> L-erythro-4-Hydroxyglutamate + NADH + H+ (R04444, EC 1.2.1.88). Catalysed by RHH-type transcriptional regulator, proline utilization regulon repressor / proline dehydrogenase / delta 1-pyrroline-5-carboxylate dehydrogenase: rocA1.
* L-erythro-4-Hydroxyglutamate <=> L-1-Pyrroline-3-hydroxy-5-carboxylate. L-1-Pyrroline-3-hydroxy-5-carboxylate + NADP+ + 2 H2O <=> L-erythro-4-Hydroxyglutamate + NADPH + H+ (R04445, EC 1.2.1.88). Catalysed by RHH-type transcriptional regulator, proline utilization regulon repressor / proline dehydrogenase / delta 1-pyrroline-5-carboxylate dehydrogenase: rocA1.
* L-erythro-4-Hydroxyglutamate <=> L-4-Hydroxyglutamate semialdehyde. L-erythro-4-Hydroxyglutamate + NADH + H+ <=> L-4-Hydroxyglutamate semialdehyde + NAD+ + H2O (R05051, EC 1.2.1.88). Catalysed by RHH-type transcriptional regulator, proline utilization regulon repressor / proline dehydrogenase / delta 1-pyrroline-5-carboxylate dehydrogenase: rocA1.
* Glycine <=> L-2-Amino-3-oxobutanoic acid. Acetyl-CoA + Glycine <=> CoA + L-2-Amino-3-oxobutanoic acid (R00371, EC 2.3.1.29). Catalysed by glycine C-acetyltransferase: kbl (Pan97_30490).
* L-Threonine <=> L-2-Amino-3-oxobutanoic acid. L-Threonine + NAD+ <=> L-2-Amino-3-oxobutanoic acid + NADH + H+ (R01465, EC 1.1.1.103). Catalysed by threonine 3-dehydrogenase: tdh (Pan97_30480).
* Acetate <=> Acetyl adenylate. ATP + Acetate <=> Diphosphate + Acetyl adenylate (R00316, EC 6.2.1.1). Catalysed by acetyl-CoA synthetase: acsA.
* Acetyl adenylate <=> Acetyl-CoA. Acetyl adenylate + CoA <=> AMP + Acetyl-CoA (R00236, EC 6.2.1.1). Catalysed by acetyl-CoA synthetase: acsA.
* Acetaldehyde <=> Phosphonoacetaldehyde. Phosphonoacetaldehyde + H2O <=> Acetaldehyde + Orthophosphate (R00747, EC 3.11.1.1). Catalysed by phosphonoacetaldehyde hydrolase: phnX_1 (Pan97_26590), phnX_2 (Pan97_29700).

The pathway described above: Metabolic pathways - Bremerella volcania
KEGG pathway bvo01100
